A KEGG organism pathway
Organism: Thermodesulfomicrobium sp. WS (Prokaryotes > Bacteria > Thermodesulfobacteriota > Thermodesulfomicrobium)
Derived from the reference map by orthology, which does not show that the pathway is active here.

Reaction sequence 1
Step 1: IMP => Xanthosine 5'-phosphate. IMP + NAD+ + H2O <=> Xanthosine 5'-phosphate + NADH + H+ (R01130, EC 1.1.1.205). Catalysed by IMP dehydrogenase: guaB (TDMWS_10760).
Step 2: Xanthosine 5'-phosphate => GMP. ATP + Xanthosine 5'-phosphate + Ammonia <=> AMP + Diphosphate + GMP (R01230, EC 6.3.5.2). Catalysed by GMP synthase (glutamine-hydrolysing): guaA (TDMWS_10770). Alternatively: ATP + Xanthosine 5'-phosphate + L-Glutamine + H2O <=> AMP + Diphosphate + GMP + L-Glutamate (R01231, EC 6.3.5.2). Catalysed by GMP synthase (glutamine-hydrolysing): guaA.
Step 3: GMP <=> GDP. ATP + GMP <=> ADP + GDP (R00332, EC 2.7.4.8). Catalysed by guanylate kinase: gmk (TDMWS_02520).
Step 4: GDP <=> GTP. ATP + GDP <=> ADP + GTP (R00330, EC 2.7.4.6). Catalysed by nucleoside-diphosphate kinase: ndk (TDMWS_08780).

Reaction sequence 2
Step 1: UMP <=> UDP. ATP + UMP <=> ADP + UDP (R00158, EC 2.7.4.22). Catalysed by uridylate kinase: pyrH (TDMWS_04000).
Step 2: UDP <=> UTP. ATP + UDP <=> ADP + UTP (R00156, EC 2.7.4.6). Catalysed by nucleoside-diphosphate kinase: ndk.
Step 3: UTP => CTP. ATP + UTP + Ammonia <=> ADP + Orthophosphate + CTP (R00571, EC 6.3.4.2). Catalysed by CTP synthase: pyrG (TDMWS_15420). Alternatively: ATP + UTP + L-Glutamine + H2O <=> ADP + Orthophosphate + CTP + L-Glutamate (R00573, EC 6.3.4.2). Catalysed by CTP synthase: pyrG.
Step 4: CTP <=> CDP. ATP + CDP <=> ADP + CTP (R00570, EC 2.7.4.6). Catalysed by nucleoside-diphosphate kinase: ndk.

Reaction sequence 3
Step 1: IMP => N6-(1,2-Dicarboxyethyl)-AMP. GTP + IMP + L-Aspartate <=> GDP + Orthophosphate + N6-(1,2-Dicarboxyethyl)-AMP (R01135, EC 6.3.4.4). Catalysed by adenylosuccinate synthase: purA (TDMWS_06240).
Step 2: N6-(1,2-Dicarboxyethyl)-AMP => AMP. N6-(1,2-Dicarboxyethyl)-AMP <=> Fumarate + AMP (R01083, EC 4.3.2.2). Catalysed by adenylosuccinate lyase: purB (TDMWS_06020).
Step 3: AMP <=> ADP. ATP + AMP <=> 2 ADP (R00127, EC 2.7.4.3). Catalysed by adenylate kinase: adk (TDMWS_07860).
Step 4: ADP <=> ATP. ATP + NDP <=> ADP + Nucleoside triphosphate (R00331, EC 2.7.4.6). Catalysed by nucleoside-diphosphate kinase: ndk.

Reaction sequence 4
Step 1: ADP => dADP. dADP + Thioredoxin disulfide + H2O <=> Thioredoxin + ADP (R02017, EC 1.17.4.1). Catalysed by ribonucleoside-diphosphate reductase alpha chain: TDMWS_03300.
Step 2: dADP <=> dATP. ATP + dADP <=> ADP + dATP (R01137, EC 2.7.4.6). Catalysed by nucleoside-diphosphate kinase: ndk.
Step 3: New starting compound: GDP => dGDP. dGDP + Thioredoxin disulfide + H2O <=> GDP + Thioredoxin (R02019, EC 1.17.4.1). Catalysed by ribonucleoside-diphosphate reductase alpha chain: TDMWS_03300.
Step 4: dGDP <=> dGTP. ATP + dGDP <=> ADP + dGTP (R01857, EC 2.7.4.6). Catalysed by nucleoside-diphosphate kinase: ndk.
Step 5: New starting compound: CDP => dCDP. dCDP + Thioredoxin disulfide + H2O <=> Thioredoxin + CDP (R02024, EC 1.17.4.1). Catalysed by ribonucleoside-diphosphate reductase alpha chain: TDMWS_03300.
Step 6: dCDP <=> dCTP. ATP + dCDP <=> ADP + dCTP (R02326, EC 2.7.4.6). Catalysed by nucleoside-diphosphate kinase: ndk.
Step 7: New starting compound: UDP <=> dUDP. dUDP + Thioredoxin disulfide + H2O <=> Thioredoxin + UDP (R02018, EC 1.17.4.1). Catalysed by ribonucleoside-diphosphate reductase alpha chain: TDMWS_03300.
Step 8: dUDP <=> dUTP. ATP + dUDP <=> ADP + dUTP (R02331, EC 2.7.4.6). Catalysed by nucleoside-diphosphate kinase: ndk.

Reaction sequence 5
Step 1: UDP <=> dUDP. Reaction R02018 (TDMWS_03300), as in step 7 of reaction sequence 4.
Step 2: dUDP <=> dUTP. Reaction R02331 (ndk), as in step 8 of reaction sequence 4.
Step 3: dUTP => dUMP. dUTP + H2O <=> dUMP + Diphosphate (R02100, EC 3.6.1.23). Catalysed by dUTP diphosphatase: TDMWS_08910.
Step 4: dUMP => dTMP. 5,10-Methylenetetrahydrofolate + dUMP + NADPH + H+ <=> Tetrahydrofolate + dTMP + NADP+ (R06613, EC 2.1.1.148). Catalysed by thymidylate synthase (FAD): TDMWS_18020.
Step 5: dTMP => dTDP. ATP + dTMP <=> ADP + dTDP (R02094, EC 2.7.4.9). Catalysed by dTMP kinase: tmk (TDMWS_07010).
Step 6: dTDP <=> dTTP. ATP + dTDP <=> ADP + dTTP (R02093, EC 2.7.4.6). Catalysed by nucleoside-diphosphate kinase: ndk.

Reaction sequence 6 (genes listed for only part of it)
Step 1: AMP => IMP. Reaction R00181. No gene is listed for this step.
Step 2: IMP => Inosine. IMP + H2O <=> Inosine + Orthophosphate (R01126, EC 3.1.3.5). Catalysed by 5'/3'-nucleotidase: surE (TDMWS_07070).
Step 3: From the substrate of step 1: AMP => Adenosine. AMP + H2O <=> Adenosine + Orthophosphate (R00183, EC 3.1.3.5). Catalysed by 5'/3'-nucleotidase: surE.
Step 4: Adenosine => Inosine. Adenosine + H2O <=> Inosine + Ammonia (R01560, EC 3.5.4.4). Catalysed by purine-nucleoside/S-methyl-5'-thioadenosine phosphorylase / adenosine deaminase: TDMWS_10340.
Step 5: Inosine <=> Hypoxanthine. Inosine + Orthophosphate <=> Hypoxanthine + alpha-D-Ribose 1-phosphate (R01863, EC 2.4.2.1). Catalysed by purine-nucleoside phosphorylase: deoD (TDMWS_07340); purine-nucleoside/S-methyl-5'-thioadenosine phosphorylase / adenosine deaminase: TDMWS_10340.
Step 6: Hypoxanthine => Xanthine. Reaction R01768 or R01769. No gene is listed for this step.
Step 7: Xanthine => Urate. Reaction R02103 or R02107. No gene is listed for this step.

Reaction sequence 7 (genes listed for only part of it)
Step 1: GMP => Guanosine. GMP + H2O <=> Guanosine + Orthophosphate (R01227, EC 3.1.3.5). Catalysed by 5'/3'-nucleotidase: surE.
Step 2: Guanosine <=> Guanine. Guanosine + Orthophosphate <=> Guanine + alpha-D-Ribose 1-phosphate (R02147, EC 2.4.2.1). Catalysed by purine-nucleoside phosphorylase: deoD; purine-nucleoside/S-methyl-5'-thioadenosine phosphorylase / adenosine deaminase: TDMWS_10340.
Step 3: Guanine => Xanthine. Reaction R01676. No gene is listed for this step.
Step 4: Xanthine => Urate. Reaction R02103 or R02107. No gene is listed for this step.

Further reactions
  Adenine => Hypoxanthine. Adenine + H2O <=> Hypoxanthine + Ammonia (R01244, EC 3.5.4.2). Catalysed by adenine deaminase: ade (TDMWS_18650).
  Hypoxanthine => IMP. IMP + Diphosphate <=> Hypoxanthine + 5-Phospho-alpha-D-ribose 1-diphosphate (R01132, EC 2.4.2.8). Catalysed by hypoxanthine phosphoribosyltransferase: hpt (TDMWS_14470).
  dGMP => Deoxyguanosine. dGMP + H2O <=> Deoxyguanosine + Orthophosphate (R01968, EC 3.1.3.5). Catalysed by 5'/3'-nucleotidase: surE.
  Deoxyguanosine <=> Guanine. Deoxyguanosine + Orthophosphate <=> Guanine + 2-Deoxy-D-ribose 1-phosphate (R01969, EC 2.4.2.1). Catalysed by purine-nucleoside phosphorylase: deoD.
  Guanine => GMP. GMP + Diphosphate <=> Guanine + 5-Phospho-alpha-D-ribose 1-diphosphate (R01229, EC 2.4.2.22, 2.4.2.8). Catalysed by hypoxanthine phosphoribosyltransferase: hpt; xanthine phosphoribosyltransferase: gpt (TDMWS_00470).
  dGMP <=> dGDP. ATP + dGMP <=> ADP + dGDP (R02090, EC 2.7.4.8). Catalysed by guanylate kinase: gmk.
  Cytosine => Uracil. Cytosine + H2O <=> Uracil + Ammonia (R00974, EC 3.5.4.1). Catalysed by cytosine/creatinine deaminase: cdd (TDMWS_16260).
  Uracil => UMP. UMP + Diphosphate <=> Uracil + 5-Phospho-alpha-D-ribose 1-diphosphate (R00966, EC 2.4.2.9). Catalysed by uracil phosphoribosyltransferase: upp (TDMWS_11780); pyrimidine operon attenuation protein / uracil phosphoribosyltransferase: pyrR (TDMWS_10900).
  UMP => Uridine. UMP + H2O <=> Uridine + Orthophosphate (R00963, EC 3.1.3.5). Catalysed by 5'/3'-nucleotidase: surE.
  CMP => Cytidine. CMP + H2O <=> Cytidine + Orthophosphate (R00511, EC 3.1.3.5). Catalysed by 5'/3'-nucleotidase: surE.
  CMP <=> CDP. ATP + CMP <=> ADP + CDP (R00512, EC 2.7.4.25). Catalysed by CMP/dCMP kinase: cmk (TDMWS_18220).
  dCMP => dUMP. dCMP + H2O <=> dUMP + Ammonia (R01663, EC 3.5.4.12). Catalysed by dCMP deaminase: TDMWS_08420.
  dUMP => dUDP. ATP + dUMP <=> ADP + dUDP (R02098, EC 2.7.4.9). Catalysed by dTMP kinase: tmk.
  dUMP => Deoxyuridine. dUMP + H2O <=> Deoxyuridine + Orthophosphate (R02102, EC 3.1.3.5). Catalysed by 5'/3'-nucleotidase: surE.
  dCMP => Deoxycytidine. dCMP + H2O <=> Deoxycytidine + Orthophosphate (R01664, EC 3.1.3.5). Catalysed by 5'/3'-nucleotidase: surE.
  dCMP <=> dCDP. ATP + dCMP <=> ADP + dCDP (R01665, EC 2.7.4.25). Catalysed by CMP/dCMP kinase: cmk.
  dTMP => Thymidine. dTMP + H2O <=> Thymidine + Orthophosphate (R01569, EC 3.1.3.5). Catalysed by 5'/3'-nucleotidase: surE.
  dTTP => dTMP. dTTP + H2O <=> dTMP + Diphosphate (R11323, EC 3.6.1.9, 3.6.1.-). Catalysed by nucleoside triphosphate diphosphatase: mazG (TDMWS_18210); nucleoside triphosphate pyrophosphatase: maf-2 (TDMWS_09070).
  Adenosine <=> Adenine. Adenosine + Orthophosphate <=> Adenine + alpha-D-Ribose 1-phosphate (R01561, EC 2.4.2.1). Catalysed by purine-nucleoside phosphorylase: deoD; purine-nucleoside/S-methyl-5'-thioadenosine phosphorylase / adenosine deaminase: TDMWS_10340.
  Xanthine => Xanthosine 5'-phosphate. Xanthosine 5'-phosphate + Diphosphate <=> Xanthine + 5-Phospho-alpha-D-ribose 1-diphosphate (R02142, EC 2.4.2.22, 2.4.2.8). Catalysed by hypoxanthine phosphoribosyltransferase: hpt; xanthine phosphoribosyltransferase: gpt.
  Xanthosine 5'-phosphate => Xanthosine. Xanthosine 5'-phosphate + H2O <=> Xanthosine + Orthophosphate (R02719, EC 3.1.3.5). Catalysed by 5'/3'-nucleotidase: surE.
  Xanthosine <=> Xanthine. Xanthosine + Orthophosphate <=> Xanthine + alpha-D-Ribose 1-phosphate (R02297, EC 2.4.2.1). Catalysed by purine-nucleoside phosphorylase: deoD.
  ATP => AMP. ATP + H2O <=> AMP + Diphosphate (R00087, EC 3.6.1.9). Catalysed by nucleoside triphosphate diphosphatase: mazG.
  ATP => dATP. ATP + Formate <=> dATP + CO2 + H2O (R11634, EC 1.1.98.6). Catalysed by ribonucleoside-triphosphate reductase (formate): TDMWS_19760.
  GTP => GMP. GTP + H2O <=> GMP + Diphosphate (R00426, EC 3.6.1.9). Catalysed by nucleoside triphosphate diphosphatase: mazG.
  GTP => dGTP. GTP + Formate <=> dGTP + CO2 + H2O (R11633, EC 1.1.98.6). Catalysed by ribonucleoside-triphosphate reductase (formate): TDMWS_19760.
  UTP => UMP. UTP + H2O <=> UMP + Diphosphate (R00662, EC 3.6.1.9, 3.6.1.-). Catalysed by nucleoside triphosphate diphosphatase: mazG; nucleoside triphosphate pyrophosphatase: maf-2.
  UTP => dUTP. UTP + Formate <=> dUTP + CO2 + H2O (R11635, EC 1.1.98.6). Catalysed by ribonucleoside-triphosphate reductase (formate): TDMWS_19760.
  CTP => CMP. CTP + H2O <=> CMP + Diphosphate (R00515, EC 3.6.1.9, 3.6.1.-). Catalysed by nucleoside triphosphate diphosphatase: mazG; nucleoside triphosphate pyrophosphatase: maf-2.
  CTP => dCTP. CTP + Formate <=> dCTP + CO2 + H2O (R11636, EC 1.1.98.6). Catalysed by ribonucleoside-triphosphate reductase (formate): TDMWS_19760.
  XTP => Xanthosine 5'-phosphate. XTP + H2O <=> Xanthosine 5'-phosphate + Diphosphate (R02720, EC 3.6.1.66). Catalysed by XTP/dITP diphosphohydrolase: TDMWS_04400.
  dIDP <=> dITP. ATP + dIDP <=> ADP + dITP (R03530, EC 2.7.4.6). Catalysed by nucleoside-diphosphate kinase: ndk.
  dITP => 2'-Deoxyinosine 5'-phosphate. dITP + H2O <=> 2'-Deoxyinosine 5'-phosphate + Diphosphate (R03531, EC 3.6.1.66). Catalysed by XTP/dITP diphosphohydrolase: TDMWS_04400.
  2'-Deoxyinosine 5'-phosphate => Deoxyinosine. 2'-Deoxyinosine 5'-phosphate + H2O <=> Deoxyinosine + Orthophosphate (R12958, EC 3.1.3.5). Catalysed by 5'/3'-nucleotidase: surE.
  Deoxyinosine <=> Hypoxanthine. Deoxyinosine + Orthophosphate <=> Hypoxanthine + 2-Deoxy-D-ribose 1-phosphate (R02748, EC 2.4.2.1). Catalysed by purine-nucleoside phosphorylase: deoD.
  IDP <=> ITP. ATP + IDP <=> ADP + ITP (R00722, EC 2.7.4.6). Catalysed by nucleoside-diphosphate kinase: ndk.
  dAMP <=> dADP. ATP + dAMP <=> ADP + dADP (R01547, EC 2.7.4.3). Catalysed by adenylate kinase: adk.
  dAMP => Deoxyadenosine. dAMP + H2O <=> Deoxyadenosine + Orthophosphate (R02088, EC 3.1.3.5). Catalysed by 5'/3'-nucleotidase: surE.
  Deoxyadenosine <=> Adenine. Deoxyadenosine + Orthophosphate <=> Adenine + 2-Deoxy-D-ribose 1-phosphate (R02557, EC 2.4.2.1). Catalysed by purine-nucleoside phosphorylase: deoD.

Name of this pathway: Nucleotide metabolism - Thermodesulfomicrobium sp. WS
KEGG pathway thew01232
Class: Pathway map

Modules complete in this genome
  Adenine ribonucleotide biosynthesis, IMP => ADP,ATP (M00049)
  Guanine ribonucleotide biosynthesis, IMP => GDP,GTP (M00050)
  Pyrimidine ribonucleotide biosynthesis, UMP => UDP/UTP,CDP/CTP (M00052)
